Organism: Bos taurus
Category: Metabolite Pathway / Metabolic
Propagated by homology from SMP0042596

Description:
A triglyceride (TG, triacylglycerol, TAG, or triacylglyceride) is an ester derived from glycerol and three fatty acids. Triglycerides are the main constituents of body fat in humans and other animals, as well as vegetable fat. They are also present in the blood to enable the bidirectional transference of adipose fat and blood glucose from the liver, and are a major component of human skin oils. (Wikipedia) De novo biosynthesis of triglycerides is also known as the phosphatidic acid pathway, and it is mainly associated with the liver and adipose tissue. All membrane-localized enzymes are coloured dark green in the image. First, dihydroxyacetone phosphate (or glycerone phosphate) from glycolysis is used by the cytosolic enzyme glycerol-3-phosphate dehydrogenase [NAD(+)] to synthesize sn-glycerol 3-phosphate. Second, the mitochondrial outer membrane enzyme glycerol-3-phosphate acyltransferase esterifies an acyl-group to the sn-1 position of sn-glycerol 3-phosphate to form 1-acyl-sn-glycerol 3-phosphate (lysophosphatidic acid or LPA). The next three steps are localized to the endoplasmic reticulum membrane. The enzyme 1-acyl-sn-glycerol-3-phosphate acyltransferase converts LPA into phosphatidic acid (1,2-diacyl-sn-glycerol 3-phosphate) by esterifying an acyl-group to the sn-2 position of the glycerol backbone. Next, magnesium-dependent phosphatidate phosphatase catalyzes the conversion of phosphatidic acid into diacylglycerol. Last, the enzyme diacylglycerol O-acyltransferase synthesizes triacylglycerol from diacylglycerol and a fatty acyl-CoA.

Reactions among these elements:
1. PA(i-24:0/16:0) + Water => DG(i-24:0/16:0/0:0) + Phosphate; catalyst: Phosphatidate phosphatase
2. DG(i-24:0/16:0/0:0) + Lauroyl-CoA => TG(i-24:0/16:0/12:0) + Coenzyme A; catalyst: Diacylglycerol O-acyltransferase
3. Dihydroxyacetone phosphate + NADH => Glycerol 3-phosphate + NAD; catalyst: Glycerol-3-phosphate dehydrogenase [NAD(+)], cytoplasmic (GPD1)
4. Isotetracosanoyl-CoA + Glycerol 3-phosphate => Coenzyme A + LysoPA(i-24:0/0:0); catalyst: Glycerol-3-phosphate acyltransferase (GNPAT)

Proteins:
Glycerol-3-phosphate dehydrogenase [NAD(+)], cytoplasmic (GPD1, Q5EA88)

Metabolites:
Coenzyme A; DG(i-24:0/16:0/0:0); Dihydroxyacetone phosphate; Glycerol 3-phosphate; Hydrogen Ion; Isotetracosanoyl-CoA; Lauroyl-CoA; LysoPA(i-24:0/0:0); NAD; NADH; PA(i-24:0/16:0); Phosphate; TG(i-24:0/16:0/12:0); Water

References:
PMID 16305752, PMID 16276094, PMID 11860120, PMID 19393038, PMID 11827942, PMID 12077321

Pathway: De Novo Triacylglycerol Biosynthesis TG(i-24:0/16:0/12:0) (SMP0165804)